One subsystem of AGORA2 Escherichia coli KTE97, a genome-scale metabolic model of Escherichia coli KTE97, version 2.01: 4 reactions and 6 genes.

reaction | equation | compartment | EC | gene rule | PMID
N-Methyl-2-oxoglutaramate methylamidohydrolase | Water + N-Methyl-2-oxoglutaramate <-> 2-Oxoglutarate + methylammonium | cytosol | - | WP_001297937.1 or WI1_RS03950 | -
Octopamine hydro-lyase (deaminating) | p-Hydroxyphenylethanolamine <-> (4-hydroxyphenyl)acetaldehyde + Ammonium | cytosol | - | WP_001529341.1 or WI1_RS11780 | -
NADH:trimethylamine-N-oxide oxidoreductase, irreversible | Flavin adenine dinucleotide oxidized + Water + trimethylamine -> Flavin adenine dinucleotide reduced + proton + Trimethylamine N-oxide | cytosol | - | WI1_RS18140 or WI1_RS13690 | -
NADH:trimethylamine-N-oxide oxidorductase, irreversible | 2 proton + Nicotinamide adenine dinucleotide - reduced + Trimethylamine N-oxide -> Water + Nicotinamide adenine dinucleotide + trimethylamine | cytosol | - | WI1_RS13690 or WI1_RS18140 | -

Subsystem: Primary amine metabolism